EMBL GEMs Acetobacterium wieringae DSM 1911: Murein Biosynthesis
Organism: Acetobacterium wieringae DSM 1911
4 reactions and 3 genes.
The model file names no subsystems; reactions are grouped by the subsystem or pathway that their identifiers have in BiGG, VMH, KEGG or MetaCyc, so a group may be only a fragment of its pathway.

reaction | equation | compartment | EC | gene rule | PMID
ACNPLYS: N-Acetylneuraminate pyruvate-lyase | N-Acetyl-D-mannosamine + H2O + Phosphoenolpyruvate => N-Acetylneuraminate + Phosphate | cytosol | 2.5.1.56 | WP_070371921.1 | -
MDDCP4pp: Murein D,D-carboxypeptidase (murein5p4p) (periplasm) | H2O + Two linked disacharide pentapeptide and tetrapeptide murein units (uncrosslinked, middle of chain) => D-Alanine + Two linked disacharide tetrapeptide murein units (uncrosslinked, middle of chain) | periplasm | 3.4.16.4 | - | -
MPTG: Murein polymerizing transglycosylase | 2 Undecaprenyl-diphospho-N-acetylmuramoyl-(N-acetylglucosamine)-L-ala-D-glu-meso-2,6-diaminopimeloyl-D-ala-D-ala [cytosol] => 2 H+ [cytosol] + 2 Undecaprenyl diphosphate [cytosol] + Two linked disacharide pentapeptide murein units (uncrosslinked, middle of chain) [periplasm] | several | - | WP_070371088.1 or WP_070371176.1 | -
MCTP1App: Murein crosslinking transpeptidase 1A:(A2pm->D-ala) (periplasm) | Two linked disacharide pentapeptide murein units (uncrosslinked, middle of chain) => D-Alanine + Two disacharide linked murein units, pentapeptide crosslinked tetrapeptide (A2pm->D-ala) (middle of chain) | periplasm | - | - | -